One subsystem of 698951.3 (emmamglass/bacterialvaginosis_interactions), a genome-scale metabolic model of Gardnerella vaginalis 75712: 4 reactions and 1 gene.
The model file names no subsystems; reactions are grouped by the subsystem or pathway that their identifiers have in BiGG, VMH, KEGG or MetaCyc, so a group may be only a fragment of its pathway.
Identifiers like metg:HT051_02635 are KEGG genes, often of other species, which seem to stand in for this genome's matching genes.

1. Glycochenodeoxycholate amidohydrolase, EC 3.5.1.24
   Glycochenodeoxycholate + H2O <-> Chenodiol + Glycine  (cytosol)
   Genes: metg:HT051_02635

2. Glycocholate amidohydrolase, EC 3.5.1.24
   Glycocholate + H2O <-> Cholate + Glycine  (cytosol)
   Genes: metg:HT051_02635

3. Taurocholate amidohydrolase, EC 3.5.1.24
   Taurocholate + H2O <-> Taurine + Cholate  (cytosol)
   Genes: metg:HT051_02635

4. chenodeoxycholoyltaurine amidohydrolase, EC 3.5.1.24, 3.5.1.74
   Taurochenodeoxycholate + H2O <-> Taurine + Chenodiol  (cytosol)
   Genes: metg:HT051_02635

Subsystem: Primary bile acid biosynthesis